iYL1228 strain model KP12781: Methionine Metabolism
Organism: Klebsiella pneumoniae strain KP12781
21 reactions and 20 genes.

reaction | equation | compartment | EC | gene rule | PMID
HSST: Homoserine O-succinyltransferase | L-Homoserine + Succinyl-CoA => CoA + O-Succinyl-L-homoserine | cytosol | 2.3.1.46 | metA [KPN_04394] | -
SHSL1: O-succinylhomoserine lyase (L-cysteine) | L-Cysteine + O-Succinyl-L-homoserine => L-Cystathionine + H+ + Succinate | cytosol | 2.5.1.48 | metB [KPN_04233] | -
CYSTGL: Cystathionine g lyase | L-Cystathionine + H2O => 2-Oxobutanoate + L-Cysteine + Ammonium | cytosol | 4.4.1.1 | metB [KPN_03410] | -
CYSTL: Cystathionine b-lyase | L-Cystathionine + H2O => L-Homocysteine + Ammonium + Pyruvate | cytosol | 4.4.1.8 | malY [KPN_01511] or metC [KPN_03428] | -
AHCi: Adenosylhomocysteinase | S-Adenosyl-L-homocysteine + H2O <=> Adenosine + L-Homocysteine | cytosol | 3.3.1.1 | KPN_02462 | -
HCYSMT: Homocysteine S-methyltransferase | S-Adenosyl-L-methionine + L-Homocysteine => S-Adenosyl-L-homocysteine + H+ + L-Methionine | cytosol | 2.1.1, 2.1.1.10 | mmuM [KPN_00310] | -
AHCYSNS: S-adenosylhomocysteine nucleosidase | S-Adenosyl-L-homocysteine + H2O => Adenine + S-Ribosyl-L-homocysteine | cytosol | 3.2.2.9 | dgt [KPN_00175] | -
RHCCE: S-ribosylhomocysteine cleavage enzyme | S-Ribosyl-L-homocysteine => 4,5-dihydroxy-2,3-pentanedione + L-Homocysteine | cytosol | 4.4.1.21 | ygaG [KPN_03018] | -
HCYSMT2: Homocysteine Methyltransferase | L-Homocysteine + S-Methyl-L-methionine => H+ + 2 L-Methionine | cytosol | 2.1.1.10 | mmuM [KPN_00310] | -
METAT: Methionine adenosyltransferase | ATP C10H12N5O13P3 + H2O + L-Methionine => S-Adenosyl-L-methionine + Phosphate + Diphosphate | cytosol | 2.5.1.6 | metK [KPN_03375] | -
METS: Methionine synthase | 5-Methyltetrahydrofolate + L-Homocysteine => H+ + L-Methionine + 5,6,7,8-Tetrahydrofolate | cytosol | 2.1.1.13 | metE [KPN_04325] or metH [KPN_04399] | -
METSOXR1: L-methionine-S-oxide reductase | L-Methionine Sulfoxide + Reduced thioredoxin => H2O + L-Methionine + Oxidized thioredoxin | cytosol | 1.8.4.13, 1.8.4.14 | (msrA [KPN_04615] and trxA [KPN_04282]) or (msrA [KPN_04615] and trxC [KPN_02905]) | -
METSOXR2: L-methionine-R-sulfoxide reductase | L-methionine-R-sulfoxide + Reduced thioredoxin => H2O + L-Methionine + Oxidized thioredoxin | cytosol | 1.8.4.14 | (yeaA [KPN_01198] and trxC [KPN_02905]) or (yeaA [KPN_01198] and trxA [KPN_04282]) | -
MTRK: 5-methylthioribose kinase | 5-Methylthio-D-ribose + ATP C10H12N5O13P3 => 5-Methylthio-5-deoxy-D-ribose 1-phosphate + ADP C10H12N5O10P2 + H+ | cytosol | 2.7.1.100 | KPN_00626 | -
MTRI: 5-methylthioribose-1-phosphate isomerase | 5-Methylthio-5-deoxy-D-ribose 1-phosphate <=> 5-Methylthio-5-deoxy-D-ribulose 1-phosphate | cytosol | 5.3.1.23 | KPN_00627 | -
MDRPD: 5-Methylthio-5-deoxy-D-ribulose 1-phosphate dehydratase | 5-Methylthio-5-deoxy-D-ribulose 1-phosphate => 2,3-diketo-5-methylthio-1-phosphopentane + H2O | cytosol | 4.2.1.109 | - | -
23DK5MPPISO: 2;3-diketo-5-methylthiopentyl-1-phosphate enolase | 2,3-diketo-5-methylthio-1-phosphopentane => 2-Hydroxy-3-keto-5-methylthiopentenyl-1-phosphate | cytosol | 3.1.3.77, 5.3.2.5 | - | -
2OH3K5MPPISO: 2-hydroxy-3-keto-5-methylthiopentenyl-1-phosphate phosphatase | H2O + 2-Hydroxy-3-keto-5-methylthiopentenyl-1-phosphate => 1,2-Dihydroxy-5-(methylthio)pent-1-en-3-one + Phosphate | cytosol | 3.1.3.77, 3.1.3.87 | - | -
ARD_1: Acireductone dioxygenase | 1,2-Dihydroxy-5-(methylthio)pent-1-en-3-one + O2 => 4-Methylthio-2-oxobutanoate + Formate + H+ | cytosol | 1.13.11.54 | - | -
ARAT: Methionine transaminase | 4-Methylthio-2-oxobutanoate + L-Glutamate => 2-Oxoglutarate + H+ + L-Methionine | cytosol | 2.6.1.5, 2.6.1.57 | KPN_01365 or tyrB [KPN_04441] | -
ARD1: Acireductone dioxygenase | 1,2-Dihydroxy-5-(methylthio)pent-1-en-3-one + O2 => Carbon monoxide + Formate + H+ + 3-methylthiopropionate | cytosol | 1.13.11.53 | KPN_00643 | -